One subsystem of 818.1357 (emmamglass/ProbioticsAndWomensHealth), a genome-scale metabolic model of Bacteroides thetaiotaomicron: 19 reactions and 27 genes.
The model file names no subsystems; reactions are grouped by the subsystem or pathway that their identifiers have in BiGG, VMH, KEGG or MetaCyc, so a group may be only a fragment of its pathway.
Gene identifiers with a prefix, such as dal:Dalk_2094, appear to be sequence matches in KEGG and can belong to other species.

reaction | equation | compartment | EC | gene rule | PMID
L-2-Lysophosphatidylethanolamine aldehydohydrolase | L-1-Lysophosphatidylethanolamine + H2O ⇌ Carboxylic acid + H+ + Glycerophosphoethanolamine | cytosol | 3.1.1.5 | dal:Dalk_2094 or rhg:EXZ61_03770 or aym:YM304_37040 | -
1-Acyl-sn-glycero-3-phosphoethanolamine aldehydohydrolase | L-2-Lysophosphatidylethanolamine + H2O ⇌ Carboxylic acid + H+ + Glycerophosphoethanolamine | cytosol | 3.1.1.5 | dal:Dalk_2094 or rhg:EXZ61_03770 or aym:YM304_37040 | -
2-Lysophosphatidylcholine Acylhydrolase | 2-Lysolecithin + H2O ⇌ Carboxylic acid + H+ + Glycerophosphocholine | cytosol | 3.1.1.5 | dal:Dalk_2094 or rhg:EXZ61_03770 or aym:YM304_37040 | -
2-Acyl-sn-glycero-3-phosphocholine acylhydrolase | 3-Lysolecithin + H2O ⇌ Glycerophosphocholine + Fatty acid + H+ | cytosol | 3.1.1.5 | dal:Dalk_2094 or rhg:EXZ61_03770 or aym:YM304_37040 | -
Sn-Glycero-3-Phosphocholine Glycerophosphohydrolase | H2O + Glycerophosphocholine → Choline + H+ + Glycerol-3-phosphate | cytosol | 3.1.4.2, 3.1.4.46 | bxy:BXY_39180 or bth:BT_0550 or euz:DVS28_a5011 or btho:Btheta7330_03258 or bth:BT_3162 or boa:Bovatus_03397 or bth:BT_0195 or bcel:BcellWH2_05260 | -
CDPdiacylglycerol:sn-glycerol-3-phosphate 3-phosphatidyltransferase | CDP-diacylglycerol + Glycerol-3-phosphate ⇌ Phosphatidylglycerophosphate + CMP + H+ | cytosol | 2.7.8.5 | bth:BT_1523 or ret:RHE_PB00101 | -
Phosphatidylglycerophosphate phosphohydrolase | H2O + Phosphatidylglycerophosphate ⇌ Phosphatidylglycerol + Phosphate | cytosol | 3.1.3.27 | bth:BT_1525 or pit:PIN17_A0288 | -
cardiolipin synthase | 2 Phosphatidylglycerol ⇌ Glycerol + Cardiolipin | cytosol | 2.7.8.- | bth:BT_2046 or abas:ACPOL_6827 or xph:XppCFBP6546_13635 or bth:BT_2382 or bth:BT_3978 | -
1.1.1.8-RXN | NAD + Glycerol-3-phosphate ⇌ NADH + H+ + Glycerone-phosphate | cytosol | 1.1.1.8, 1.1.1.94 | bth:BT_2123 | -
Glycerol-3-Phosphate Dehydrogenase (Nad(P)+)-(Nadp) | NADP + Glycerol-3-phosphate ⇌ NADPH + H+ + Glycerone-phosphate | cytosol | 1.1.1.94 | bth:BT_2123 | -
CTP:sn-glycerol-3-phosphate cytidylyltransferase | CTP + Glycerol-3-phosphate ⇌ PPi + CDPglycerol | cytosol | 2.7.7.39 | - | -
Phosphatidylcholine phosphatidohydrolase | H2O + Lecithin ⇌ H+ + Choline + 1,2-diacyl-sn-glycerol 3-phosphate | cytosol | 3.1.4.4 | pfg:AB870_00235 | -
CTP:phosphatidate cytidyltransferase | CTP + 1,2-diacyl-sn-glycerol 3-phosphate ⇌ PPi + CDP-diacylglycerol | cytosol | 2.7.7.41 | bth:BT_4006 or bth:BT_4463 | -
Phosphatidylethanolamine phosphatidohydrolase | H2O + Phosphatidylethanolamine ⇌ H+ + Aminoethanol + 1,2-diacyl-sn-glycerol 3-phosphate | cytosol | 3.1.4.4 | pfg:AB870_00235 | -
Glycerophosphodiester phosphodiesterase (Glycerophosphoethanolamine) | H2O + Glycerophosphoethanolamine → Glycerol-3-phosphate + Aminoethanol + H+ | cytosol | 3.1.4.2, 3.1.4.46 | bxy:BXY_39180 or bth:BT_0550 or euz:DVS28_a5011 or btho:Btheta7330_03258 or bth:BT_3162 or boa:Bovatus_03397 or bth:BT_0195 or bcel:BcellWH2_05260 | -
Phsophatidyl-L-serine carboxy-lyase | ps_BS + H+ ⇌ Phosphatidylethanolamine + CO2 | cytosol | 4.1.1.65 | bth:BT_2231 or lil:LA_2616 | -
S-Adenosyl-L-methionine:phosphatidylethanolamine N-methyltransferase | S-Adenosyl-L-methionine + Phosphatidylethanolamine ⇌ Phosphatidyl-N-methylethanolamine + S-Adenosyl-homocysteine + H+ | cytosol | 2.1.1.17 | mesp:C1M53_08575 | -
S-Adenosyl-L-Methionine:Phosphatidyl-N-Dimethylethanolamine N-Methyltransferase | Phosphatidyl-N-dimethylethanolamine + S-Adenosyl-L-methionine ⇌ Lecithin + S-Adenosyl-homocysteine + H+ | cytosol | 2.1.1.71 | mesp:C1M53_08575 | -
Phosphatidyl-N-Methylethanolamine N-Methyltransferase | S-Adenosyl-L-methionine + Phosphatidyl-N-methylethanolamine ⇌ S-Adenosyl-homocysteine + H+ + Phosphatidyl-N-dimethylethanolamine | cytosol | 2.1.1.71 | mesp:C1M53_08575 | -

Genes: dal:Dalk_2094, rhg:EXZ61_03770, aym:YM304_37040, bth:BT_2231, lil:LA_2616, bxy:BXY_39180, bth:BT_0550, euz:DVS28_a5011, btho:Btheta7330_03258, bth:BT_3162, boa:Bovatus_03397, bth:BT_0195, bcel:BcellWH2_05260, bth:BT_1523, ret:RHE_PB00101, bth:BT_1525, pit:PIN17_A0288, mesp:C1M53_08575, bth:BT_2123, bth:BT_2046, abas:ACPOL_6827, xph:XppCFBP6546_13635, bth:BT_2382, bth:BT_3978, bth:BT_4006, bth:BT_4463, pfg:AB870_00235

Subsystem: Glycerophospholipid metabolism